Pathway: Metabolic pathways - Actinomycetospora sp. NBC_00405 (part 2 of 9)
KEGG pathway acty01100
Organism: Actinomycetospora sp. NBC_00405 (Prokaryotes > Bacteria > Actinomycetota > Actinomycetospora)
Projected from a reference pathway through KEGG orthologs, so not all of it need apply to this organism.

C5 isoprenoid biosynthesis, non-mevalonate pathway (module M00096, complete in this genome)
2. 1-Deoxy-D-xylulose 5-phosphate <=> 2-C-Methyl-D-erythritol 4-phosphate. 2-C-Methyl-D-erythritol 4-phosphate + NADP+ <=> 1-Deoxy-D-xylulose 5-phosphate + NADPH + H+ (R05688, EC 1.1.1.267). Catalysed by 1-deoxy-D-xylulose-5-phosphate reductoisomerase: dxr (OG774_10560).
3. 2-C-Methyl-D-erythritol 4-phosphate <=> 4-(Cytidine 5'-diphospho)-2-C-methyl-D-erythritol. 2-C-Methyl-D-erythritol 4-phosphate + CTP <=> 4-(Cytidine 5'-diphospho)-2-C-methyl-D-erythritol + Diphosphate (R05633, EC 2.7.7.60). Catalysed by 2-C-methyl-D-erythritol 4-phosphate cytidylyltransferase: ispD (OG774_16120).
4. 4-(Cytidine 5'-diphospho)-2-C-methyl-D-erythritol <=> 2-Phospho-4-(cytidine 5'-diphospho)-2-C-methyl-D-erythritol. 4-(Cytidine 5'-diphospho)-2-C-methyl-D-erythritol + ATP <=> 2-Phospho-4-(cytidine 5'-diphospho)-2-C-methyl-D-erythritol + ADP (R05634, EC 2.7.1.148). Catalysed by 4-diphosphocytidyl-2-C-methyl-D-erythritol kinase: OG774_25355.
5. 2-Phospho-4-(cytidine 5'-diphospho)-2-C-methyl-D-erythritol <=> 2-C-Methyl-D-erythritol 2,4-cyclodiphosphate. 2-Phospho-4-(cytidine 5'-diphospho)-2-C-methyl-D-erythritol <=> 2-C-Methyl-D-erythritol 2,4-cyclodiphosphate + CMP (R05637, EC 4.6.1.12). Catalysed by 2-C-methyl-D-erythritol 2,4-cyclodiphosphate synthase: ispF (OG774_16115).
6. 2-C-Methyl-D-erythritol 2,4-cyclodiphosphate <=> 1-Hydroxy-2-methyl-2-butenyl 4-diphosphate. 2-C-Methyl-D-erythritol 2,4-cyclodiphosphate + 2 Reduced ferredoxin <=> 1-Hydroxy-2-methyl-2-butenyl 4-diphosphate + H2O + 2 Oxidized ferredoxin (R08689, EC 1.17.7.1). Catalysed by (E)-4-hydroxy-3-methylbut-2-enyl-diphosphate synthase: ispG (OG774_10550). Alternatively: 1-Hydroxy-2-methyl-2-butenyl 4-diphosphate + H2O + Oxidized flavodoxin <=> 2-C-Methyl-D-erythritol 2,4-cyclodiphosphate + Reduced flavodoxin (R10859, EC 1.17.7.3). Catalysed by (E)-4-hydroxy-3-methylbut-2-enyl-diphosphate synthase: ispG.
7. 1-Hydroxy-2-methyl-2-butenyl 4-diphosphate <=> Isopentenyl diphosphate. 1-Hydroxy-2-methyl-2-butenyl 4-diphosphate + 2 Reduced ferredoxin + 2 H+ <=> Isopentenyl diphosphate + 2 Oxidized ferredoxin + H2O (R05884, EC 1.17.7.4). Catalysed by 4-hydroxy-3-methylbut-2-en-1-yl diphosphate reductase: OG774_26855.
8. Isopentenyl diphosphate <=> Dimethylallyl diphosphate (R01123, EC 5.3.3.2). Catalysed by isopentenyl-diphosphate Delta-isomerase: idi (OG774_14790).

Heme biosynthesis, bacteria, glutamyl-tRNA => coproporphyrin III => heme (module M00926, complete in this genome)
1. L-Glutamyl-tRNA(Glu) <=> (S)-4-Amino-5-oxopentanoate. L-Glutamyl-tRNA(Glu) + NADPH + H+ <=> (S)-4-Amino-5-oxopentanoate + tRNA(Glu) + NADP+ (R04109, EC 1.2.1.70). Catalysed by glutamyl-tRNA reductase: OG774_23920.
2. (S)-4-Amino-5-oxopentanoate <=> 5-Aminolevulinate. 5-Aminolevulinate <=> (S)-4-Amino-5-oxopentanoate (R02272, EC 5.4.3.8). Catalysed by glutamate-1-semialdehyde 2,1-aminomutase: hemL (OG774_23960), OG774_25585.
3. 5-Aminolevulinate <=> Porphobilinogen. 2 5-Aminolevulinate <=> Porphobilinogen + 2 H2O (R00036, EC 4.2.1.24). Catalysed by porphobilinogen synthase: hemB (OG774_23935).
4. Porphobilinogen <=> Hydroxymethylbilane. 4 Porphobilinogen + H2O <=> Hydroxymethylbilane + 4 Ammonia (R00084, EC 2.5.1.61). Catalysed by hydroxymethylbilane synthase: hemC (OG774_23925).
5. Hydroxymethylbilane <=> Uroporphyrinogen III. Hydroxymethylbilane <=> Uroporphyrinogen III + H2O (R03165, EC 4.2.1.75). Catalysed by uroporphyrinogen-III synthase: OG774_27415; uroporphyrinogen III methyltransferase / synthase: OG774_23930.
6. Uroporphyrinogen III <=> Coproporphyrinogen III. Uroporphyrinogen III <=> Coproporphyrinogen III + 4 CO2 (R03197, EC 4.1.1.37). Catalysed by uroporphyrinogen decarboxylase: hemE (OG774_09425).
7. Coproporphyrinogen III <=> Coproporphyrin III. Coproporphyrinogen III + 3 Oxygen <=> Coproporphyrin III + 3 Hydrogen peroxide (R04178, EC 1.3.3.15). Catalysed by protoporphyrinogen/coproporphyrinogen III oxidase: hemG (OG774_09420).
8. Coproporphyrin III <=> Fe-coproporphyrin III. Fe-coproporphyrin III + 2 H+ <=> Coproporphyrin III + Fe2+ (R11329, EC 4.99.1.9). Catalysed by protoporphyrin/coproporphyrin ferrochelatase: OG774_05410.
9. Fe-coproporphyrin III <=> Heme. Fe-coproporphyrin III + 2 Hydrogen peroxide <=> Heme + 2 CO2 + 4 H2O (R11522, EC 1.3.98.5). Catalysed by hydrogen peroxide-dependent heme synthase: OG774_09410.

Deoxyribonucleotide biosynthesis, ADP/GDP/CDP/UDP => dATP/dGTP/dCTP/dUTP (module M00053, complete in this genome)
1. ADP <=> dADP. dADP + Thioredoxin disulfide + H2O <=> Thioredoxin + ADP (R02017, EC 1.17.4.1). Catalysed by ribonucleoside-diphosphate reductase alpha chain: OG774_09820; ribonucleoside-diphosphate reductase beta chain: OG774_01930, OG774_10120.
2. dADP <=> dATP. ATP + dADP <=> ADP + dATP (R01137, EC 2.7.4.6). Catalysed by nucleoside-diphosphate kinase: ndk (OG774_00320).
3. New starting compound: GDP <=> dGDP. dGDP + Thioredoxin disulfide + H2O <=> GDP + Thioredoxin (R02019, EC 1.17.4.1). Catalysed by ribonucleoside-diphosphate reductase alpha chain: OG774_09820; ribonucleoside-diphosphate reductase beta chain: OG774_01930, OG774_10120.
4. dGDP <=> dGTP. ATP + dGDP <=> ADP + dGTP (R01857, EC 2.7.4.6). Catalysed by nucleoside-diphosphate kinase: ndk.
5. New starting compound: CDP <=> dCDP. dCDP + Thioredoxin disulfide + H2O <=> Thioredoxin + CDP (R02024, EC 1.17.4.1). Catalysed by ribonucleoside-diphosphate reductase alpha chain: OG774_09820; ribonucleoside-diphosphate reductase beta chain: OG774_01930, OG774_10120.
6. dCDP <=> dCTP. ATP + dCDP <=> ADP + dCTP (R02326, EC 2.7.4.6). Catalysed by nucleoside-diphosphate kinase: ndk.
7. New starting compound: UDP <=> dUDP. dUDP + Thioredoxin disulfide + H2O <=> Thioredoxin + UDP (R02018, EC 1.17.4.1). Catalysed by ribonucleoside-diphosphate reductase alpha chain: OG774_09820; ribonucleoside-diphosphate reductase beta chain: OG774_01930, OG774_10120.
8. dUDP <=> dUTP. ATP + dUDP <=> ADP + dUTP (R02331, EC 2.7.4.6). Catalysed by nucleoside-diphosphate kinase: ndk.

Siroheme biosynthesis, glutamyl-tRNA => siroheme (module M00846, complete in this genome)
1. L-Glutamyl-tRNA(Glu) <=> (S)-4-Amino-5-oxopentanoate. Reaction R04109 (OG774_23920), as in step 1 of module M00926.
2. (S)-4-Amino-5-oxopentanoate <=> 5-Aminolevulinate. Reaction R02272 (hemL, OG774_25585), as in step 2 of module M00926.
3. 5-Aminolevulinate <=> Porphobilinogen. Reaction R00036 (hemB), as in step 3 of module M00926.
4. Porphobilinogen <=> Hydroxymethylbilane. Reaction R00084 (hemC), as in step 4 of module M00926.
5. Hydroxymethylbilane <=> Uroporphyrinogen III. Reaction R03165 (OG774_27415, OG774_23930), as in step 5 of module M00926.
6. Uroporphyrinogen III <=> Precorrin 2. 2 S-Adenosyl-L-methionine + Uroporphyrinogen III <=> 2 S-Adenosyl-L-homocysteine + Precorrin 2 (R03194, EC 2.1.1.107). Catalysed by uroporphyrin-III C-methyltransferase / precorrin-2 dehydrogenase / sirohydrochlorin ferrochelatase: cobA (OG774_18960); uroporphyrinogen III methyltransferase / synthase: OG774_23930.
7. Precorrin 2 <=> Sirohydrochlorin. Precorrin 2 + NAD+ <=> Sirohydrochlorin + NADH + H+ (R03947, EC 1.3.1.76). Catalysed by uroporphyrin-III C-methyltransferase / precorrin-2 dehydrogenase / sirohydrochlorin ferrochelatase: cobA.
8. Sirohydrochlorin <=> Siroheme. Siroheme + 2 H+ <=> Fe2+ + Sirohydrochlorin (R02864, EC 4.99.1.4). Catalysed by uroporphyrin-III C-methyltransferase / precorrin-2 dehydrogenase / sirohydrochlorin ferrochelatase: cobA.

Citrate cycle, first carbon oxidation, oxaloacetate => 2-oxoglutarate (module M00010, complete in this genome)
1. Oxaloacetate + Acetyl-CoA <=> Citrate. Citrate + CoA <=> Acetyl-CoA + H2O + Oxaloacetate (R00351, EC 2.3.3.1). Catalysed by citrate synthase: OG774_14375, OG774_14920, OG774_14950.
2. Citrate <=> Isocitrate. Citrate <=> cis-Aconitate + H2O (R01325, EC 4.2.1.3). Catalysed by aconitate hydratase: OG774_05450, OG774_19455. Then: Isocitrate <=> cis-Aconitate + H2O (R01900, EC 4.2.1.3). Catalysed by aconitate hydratase: OG774_05450, OG774_19455. Alternatively: Citrate <=> Isocitrate (R01324, EC 4.2.1.3). Catalysed by aconitate hydratase: OG774_05450, OG774_19455.
3. Isocitrate <=> 2-Oxoglutarate. Isocitrate + NADP+ <=> Oxalosuccinate + NADPH + H+ (R01899, EC 1.1.1.42). Catalysed by isocitrate dehydrogenase: OG774_25235. Then: Oxalosuccinate <=> 2-Oxoglutarate + CO2 (R00268, EC 1.1.1.42). Catalysed by isocitrate dehydrogenase: OG774_25235. Alternatively: Isocitrate + NADP+ <=> 2-Oxoglutarate + CO2 + NADPH + H+ (R00267, EC 1.1.1.42). Catalysed by isocitrate dehydrogenase: OG774_25235.

UDP-MurNAc biosynthesis, Fru-6P => UDP-MurNAc (module M00995, complete in this genome)
1. D-Fructose 6-phosphate <=> D-Glucosamine 6-phosphate. L-Glutamine + D-Fructose 6-phosphate <=> L-Glutamate + D-Glucosamine 6-phosphate (R00768, EC 2.6.1.16). Catalysed by glutamine---fructose-6-phosphate transaminase (isomerizing): glmS (OG774_24860), glmS (OG774_26160).
2. D-Glucosamine 6-phosphate <=> alpha-D-Glucosamine 1-phosphate. alpha-D-Glucosamine 1-phosphate <=> D-Glucosamine 6-phosphate (R02060, EC 5.4.2.10). Catalysed by phosphoglucosamine mutase: glmM (OG774_24840).
3. alpha-D-Glucosamine 1-phosphate <=> N-Acetyl-alpha-D-glucosamine 1-phosphate. Acetyl-CoA + alpha-D-Glucosamine 1-phosphate <=> CoA + N-Acetyl-alpha-D-glucosamine 1-phosphate (R05332, EC 2.3.1.157). Catalysed by bifunctional UDP-N-acetylglucosamine pyrophosphorylase / glucosamine-1-phosphate N-acetyltransferase: glmU (OG774_25415).
4. N-Acetyl-alpha-D-glucosamine 1-phosphate <=> UDP-N-acetyl-alpha-D-glucosamine. UTP + N-Acetyl-alpha-D-glucosamine 1-phosphate <=> Diphosphate + UDP-N-acetyl-alpha-D-glucosamine (R00416, EC 2.7.7.23). Catalysed by bifunctional UDP-N-acetylglucosamine pyrophosphorylase / glucosamine-1-phosphate N-acetyltransferase: glmU.
5. UDP-N-acetyl-alpha-D-glucosamine <=> UDP-N-acetyl-3-(1-carboxyvinyl)-D-glucosamine. Phosphoenolpyruvate + UDP-N-acetyl-alpha-D-glucosamine <=> UDP-N-acetyl-3-(1-carboxyvinyl)-D-glucosamine + Orthophosphate (R00660, EC 2.5.1.7). Catalysed by UDP-N-acetylglucosamine 1-carboxyvinyltransferase: murA (OG774_11775).
6. UDP-N-acetyl-3-(1-carboxyvinyl)-D-glucosamine <=> UDP-N-acetylmuramate. UDP-N-acetylmuramate + NAD+ <=> UDP-N-acetyl-3-(1-carboxyvinyl)-D-glucosamine + NADH + H+ (R03191, EC 1.3.1.98). Catalysed by UDP-N-acetylmuramate dehydrogenase: OG774_23680. Alternatively: UDP-N-acetylmuramate + NADP+ <=> UDP-N-acetyl-3-(1-carboxyvinyl)-D-glucosamine + NADPH + H+ (R03192, EC 1.3.1.98). Catalysed by UDP-N-acetylmuramate dehydrogenase: OG774_23680.

Citrate cycle, second carbon oxidation, 2-oxoglutarate => oxaloacetate (module M00011, complete in this genome)
1. 2-Oxoglutarate + Enzyme N6-(lipoyl)lysine => [Dihydrolipoyllysine-residue succinyltransferase] S-succinyldihydrolipoyllysine. 2-Oxoglutarate + Thiamin diphosphate <=> 3-Carboxy-1-hydroxypropyl-ThPP + CO2 (R00621, EC 1.2.4.2). Catalysed by multifunctional 2-oxoglutarate metabolism enzyme: OG774_12475. Then: 3-Carboxy-1-hydroxypropyl-ThPP + Enzyme N6-(lipoyl)lysine <=> [Dihydrolipoyllysine-residue succinyltransferase] S-succinyldihydrolipoyllysine + Thiamin diphosphate (R03316, EC 1.2.4.2). Catalysed by multifunctional 2-oxoglutarate metabolism enzyme: OG774_12475. Alternatively: 2-Oxoglutarate + Enzyme N6-(lipoyl)lysine <=> [Dihydrolipoyllysine-residue succinyltransferase] S-succinyldihydrolipoyllysine + CO2 (R01700, EC 1.2.4.2). Catalysed by multifunctional 2-oxoglutarate metabolism enzyme: OG774_12475.
2. [Dihydrolipoyllysine-residue succinyltransferase] S-succinyldihydrolipoyllysine => Succinyl-CoA + Enzyme N6-(dihydrolipoyl)lysine. Succinyl-CoA + Enzyme N6-(dihydrolipoyl)lysine <=> CoA + [Dihydrolipoyllysine-residue succinyltransferase] S-succinyldihydrolipoyllysine (R02570, EC 2.3.1.61). Catalysed by multifunctional 2-oxoglutarate metabolism enzyme: OG774_12475.
3. Enzyme N6-(dihydrolipoyl)lysine <=> Enzyme N6-(lipoyl)lysine. Enzyme N6-(dihydrolipoyl)lysine + NAD+ <=> Enzyme N6-(lipoyl)lysine + NADH + H+ (R07618, EC 1.8.1.4). Catalysed by dihydrolipoyl dehydrogenase: lpdA (OG774_02890), lpdA (OG774_04470).
* Alternative to steps 1-2: 2-Oxoglutarate <=> Succinyl-CoA. 2 Reduced ferredoxin + Succinyl-CoA + CO2 + 2 H+ <=> 2 Oxidized ferredoxin + 2-Oxoglutarate + CoA (R01197, EC 1.2.7.11, 1.2.7.3). Catalysed by 2-oxoglutarate/2-oxoacid ferredoxin oxidoreductase subunit alpha: OG774_24185; 2-oxoglutarate/2-oxoacid ferredoxin oxidoreductase subunit beta: OG774_24180.
4. Succinyl-CoA <=> Succinate. ATP + Succinate + CoA <=> ADP + Orthophosphate + Succinyl-CoA (R00405, EC 6.2.1.5). Catalysed by succinyl-CoA synthetase alpha subunit: sucD (OG774_25150); succinyl-CoA synthetase beta subunit: sucC (OG774_25145).
5. Succinate <=> Fumarate. Quinone + Succinate <=> Hydroquinone + Fumarate (R02164, EC 1.3.5.1). Catalysed by succinate dehydrogenase flavoprotein subunit: OG774_09940, OG774_10205; succinate dehydrogenase iron-sulfur subunit: OG774_09935, OG774_10200.
6. Fumarate <=> (S)-Malate. (S)-Malate <=> Fumarate + H2O (R01082, EC 4.2.1.2). Catalysed by fumarate hydratase, class II: OG774_26820.
7. (S)-Malate <=> Oxaloacetate. (S)-Malate + NAD+ <=> Oxaloacetate + NADH + H+ (R00342, EC 1.1.1.37). Catalysed by malate dehydrogenase: OG774_03300.

Glyoxylate cycle (module M00012, complete in this genome)
1. Acetyl-CoA + Oxaloacetate <=> Citrate. Reaction R00351 (OG774_14375, OG774_14920, OG774_14950), as in step 1 of module M00010.
2. Citrate <=> cis-Aconitate. Reaction R01325 (OG774_05450, OG774_19455), as in step 2 of module M00010.
3. cis-Aconitate <=> Isocitrate. Reaction R01900 (OG774_05450, OG774_19455), as in step 2 of module M00010.
4. Isocitrate <=> Glyoxylate. Isocitrate <=> Succinate + Glyoxylate (R00479, EC 4.1.3.1). Catalysed by isocitrate/methylisocitrate lyase: aceA (OG774_02435).
5. Acetyl-CoA + Glyoxylate <=> (S)-Malate. (S)-Malate + CoA <=> Acetyl-CoA + H2O + Glyoxylate (R00472, EC 2.3.3.9). Catalysed by malate synthase: aceB (OG774_10950).
6. (S)-Malate <=> Oxaloacetate. Reaction R00342 (OG774_03300), as in step 7 of module M00011.

Threonine biosynthesis, aspartate => homoserine => threonine (module M00018, complete in this genome)
1. L-Aspartate <=> 4-Phospho-L-aspartate. Reaction R00480 (OG774_18715), as in step 1 of module M00016.
2. 4-Phospho-L-aspartate <=> L-Aspartate 4-semialdehyde. Reaction R02291 (OG774_18710), as in step 2 of module M00016.
3. L-Aspartate 4-semialdehyde <=> L-Homoserine. L-Homoserine + NAD+ <=> L-Aspartate 4-semialdehyde + NADH + H+ (R01773, EC 1.1.1.3). Catalysed by homoserine dehydrogenase: OG774_12040. Alternatively: L-Homoserine + NADP+ <=> L-Aspartate 4-semialdehyde + NADPH + H+ (R01775, EC 1.1.1.3). Catalysed by homoserine dehydrogenase: OG774_12040.
4. L-Homoserine <=> O-Phospho-L-homoserine. ATP + L-Homoserine <=> ADP + O-Phospho-L-homoserine (R01771, EC 2.7.1.39). Catalysed by homoserine kinase: thrB (OG774_12030).
5. O-Phospho-L-homoserine <=> L-Threonine. O-Phospho-L-homoserine + H2O <=> L-Threonine + Orthophosphate (R01466, EC 4.2.3.1). Catalysed by threonine synthase: thrC (OG774_00485), thrC (OG774_12035).

Lycopene biosynthesis, geranylgeranyl-PP => lycopene (module M00097, complete in this genome)
1. Geranylgeranyl diphosphate <=> Prephytoene diphosphate. 2 Geranylgeranyl diphosphate <=> Diphosphate + Prephytoene diphosphate (R02065, EC 2.5.1.32). Catalysed by 15-cis-phytoene synthase: OG774_03120.
2. Prephytoene diphosphate <=> 15-cis-Phytoene. Prephytoene diphosphate <=> Diphosphate + 15-cis-Phytoene (R04218, EC 2.5.1.32). Catalysed by 15-cis-phytoene synthase: OG774_03120.
3. 15-cis-Phytoene <=> 15,9'-dicis-Phytofluene. Reaction R09653. No gene is listed for this step.
4. 15,9'-dicis-Phytofluene <=> 9,15,9'-tricis-zeta-Carotene. Reaction R09654. No gene is listed for this step.
5. 9,15,9'-tricis-zeta-Carotene <=> 9,9'-dicis-zeta-Carotene. Reaction R09655. No gene is listed for this step.
6. 9,9'-dicis-zeta-Carotene <=> 7,9,9'-tricis-Neurosporene. Reaction R09656. No gene is listed for this step.
7. 7,9,9'-tricis-Neurosporene <=> 7,9,7',9'-tetracis-Lycopene. Reaction R09658. No gene is listed for this step.
8. 7,9,7',9'-tetracis-Lycopene <=> Lycopene. Reaction R07512. No gene is listed for this step.
9. From the product of step 2: 15-cis-Phytoene <=> all-trans-Phytofluene. 15-cis-Phytoene + Acceptor <=> all-trans-Phytofluene + Reduced acceptor (R09692, EC 1.3.99.28, 1.3.99.29, 1.3.99.31). Catalysed by phytoene desaturase: crtI (OG774_03125), OG774_14200.
10. all-trans-Phytofluene <=> all-trans-zeta-Carotene. all-trans-Phytofluene + Acceptor <=> all-trans-zeta-Carotene + Reduced acceptor (R04787, EC 1.3.99.28, 1.3.99.29, 1.3.99.31). Catalysed by phytoene desaturase: crtI, OG774_14200.
11. all-trans-zeta-Carotene <=> all-trans-Neurosporene. all-trans-zeta-Carotene + Reduced acceptor + Oxygen <=> all-trans-Neurosporene + 2 H2O + Acceptor (R04798, EC 1.3.99.26, 1.3.99.28, 1.3.99.31). Catalysed by phytoene desaturase: crtI, OG774_14200.
12. all-trans-Neurosporene <=> Lycopene. all-trans-Neurosporene + Reduced acceptor + Oxygen <=> Lycopene + Acceptor + 2 H2O (R04800, EC 1.3.99.26, 1.3.99.31). Catalysed by phytoene desaturase: crtI, OG774_14200.

Pyrimidine deoxyribonucleotide biosynthesis, UDP => dTTP (module M00938, complete in this genome)
1. UDP <=> dUDP. Reaction R02018 (OG774_09820, OG774_01930, OG774_10120), as in step 7 of module M00053.
2. dUDP <=> dUTP. Reaction R02331 (ndk), as in step 8 of module M00053.
3. dUTP <=> dUMP. dUTP + H2O <=> dUMP + Diphosphate (R02100, EC 3.6.1.23). Catalysed by dUTP diphosphatase: dut (OG774_09515).
4. dUMP <=> dTMP. 5,10-Methylenetetrahydrofolate + dUMP + NADPH + H+ <=> Tetrahydrofolate + dTMP + NADP+ (R06613, EC 2.1.1.148). Catalysed by thymidylate synthase (FAD): thyX (OG774_10185).
5. dTMP <=> dTDP. ATP + dTMP <=> ADP + dTDP (R02094, EC 2.7.4.9). Catalysed by dTMP kinase: OG774_12690, OG774_18460.
6. dTDP <=> dTTP. ATP + dTDP <=> ADP + dTTP (R02093, EC 2.7.4.6). Catalysed by nucleoside-diphosphate kinase: ndk.

Adenine ribonucleotide degradation, AMP => Urate (module M00958, complete in this genome)
1. AMP <=> IMP. Reaction R00181. No gene is listed for this step.
2. IMP <=> Inosine. IMP + H2O <=> Inosine + Orthophosphate (R01126, EC 3.1.3.5). Catalysed by 5'-nucleotidase: OG774_16865.
3. From the substrate of step 1: AMP <=> Adenosine. AMP + H2O <=> Adenosine + Orthophosphate (R00183, EC 3.1.3.5). Catalysed by 5'-nucleotidase: OG774_16865.
4. Adenosine <=> Inosine. Adenosine + H2O <=> Inosine + Ammonia (R01560, EC 3.5.4.4). Catalysed by adenosine deaminase: OG774_06715; purine-nucleoside/S-methyl-5'-thioadenosine phosphorylase / adenosine deaminase: pgeF (OG774_03245).
5. Inosine <=> Hypoxanthine. Inosine + Orthophosphate <=> Hypoxanthine + alpha-D-Ribose 1-phosphate (R01863, EC 2.4.2.1). Catalysed by purine-nucleoside phosphorylase: OG774_13055; purine-nucleoside/S-methyl-5'-thioadenosine phosphorylase / adenosine deaminase: pgeF.
6. Hypoxanthine <=> Xanthine. Hypoxanthine + NAD+ + H2O <=> Xanthine + NADH + H+ (R01768, EC 1.17.1.4). Catalysed by xanthine dehydrogenase YagR molybdenum-binding subunit: OG774_26265; xanthine dehydrogenase YagS FAD-binding subunit: OG774_26270; xanthine dehydrogenase YagT iron-sulfur-binding subunit: OG774_26275.
7. Xanthine <=> Urate. Xanthine + NAD+ + H2O <=> Urate + NADH + H+ (R02103, EC 1.17.1.4). Catalysed by xanthine dehydrogenase YagR molybdenum-binding subunit: OG774_26265; xanthine dehydrogenase YagS FAD-binding subunit: OG774_26270; xanthine dehydrogenase YagT iron-sulfur-binding subunit: OG774_26275.

Ornithine biosynthesis, glutamate => ornithine (module M00028, complete in this genome)
1. L-Glutamate <=> N-Acetyl-L-glutamate. Acetyl-CoA + L-Glutamate <=> CoA + N-Acetyl-L-glutamate (R00259, EC 2.3.1.1). Catalysed by amino-acid N-acetyltransferase: OG774_10065; glutamate N-acetyltransferase / amino-acid N-acetyltransferase: argJ (OG774_03605).
2. N-Acetyl-L-glutamate <=> N-Acetyl-L-glutamate 5-phosphate. ATP + N-Acetyl-L-glutamate <=> ADP + N-Acetyl-L-glutamate 5-phosphate (R02649, EC 2.7.2.8). Catalysed by acetylglutamate kinase: argB (OG774_03610).
3. N-Acetyl-L-glutamate 5-phosphate <=> N-Acetyl-L-glutamate 5-semialdehyde. N-Acetyl-L-glutamate 5-semialdehyde + Orthophosphate + NADP+ <=> N-Acetyl-L-glutamate 5-phosphate + NADPH + H+ (R03443, EC 1.2.1.38). Catalysed by N-acetyl-gamma-glutamyl-phosphate reductase: argC (OG774_03600).
4. N-Acetyl-L-glutamate 5-semialdehyde <=> N-Acetylornithine. N-Acetylornithine + 2-Oxoglutarate <=> N-Acetyl-L-glutamate 5-semialdehyde + L-Glutamate (R02283, EC 2.6.1.11). Catalysed by acetylornithine/N-succinyldiaminopimelate aminotransferase: OG774_03615.
5. N-Acetylornithine <=> L-Ornithine. N-Acetylornithine + L-Glutamate <=> L-Ornithine + N-Acetyl-L-glutamate (R02282, EC 2.3.1.35). Catalysed by glutamate N-acetyltransferase / amino-acid N-acetyltransferase: argJ.

Guanine ribonucleotide biosynthesis, IMP => GDP,GTP (module M00050, complete in this genome)
1. IMP <=> Xanthosine 5'-phosphate. IMP + NAD+ + H2O <=> Xanthosine 5'-phosphate + NADH + H+ (R01130, EC 1.1.1.205). Catalysed by IMP dehydrogenase: guaB (OG774_24930), OG774_24935.
2. Xanthosine 5'-phosphate <=> GMP. ATP + Xanthosine 5'-phosphate + Ammonia <=> AMP + Diphosphate + GMP (R01230, EC 6.3.5.2). Catalysed by GMP synthase (glutamine-hydrolysing): guaA (OG774_25020). Alternatively: ATP + Xanthosine 5'-phosphate + L-Glutamine + H2O <=> AMP + Diphosphate + GMP + L-Glutamate (R01231, EC 6.3.5.2). Catalysed by GMP synthase (glutamine-hydrolysing): guaA.
3. GMP <=> GDP. ATP + GMP <=> ADP + GDP (R00332, EC 2.7.4.8). Catalysed by guanylate kinase: gmk (OG774_05900).
4. GDP <=> GTP. ATP + GDP <=> ADP + GTP (R00330, EC 2.7.4.6). Catalysed by nucleoside-diphosphate kinase: ndk.

Pyrimidine ribonucleotide biosynthesis, UMP => UDP/UTP,CDP/CTP (module M00052, complete in this genome)
1. UMP <=> UDP. ATP + UMP <=> ADP + UDP (R00158, EC 2.7.4.22). Catalysed by uridylate kinase: pyrH (OG774_10650).
2. UDP <=> UTP. ATP + UDP <=> ADP + UTP (R00156, EC 2.7.4.6). Catalysed by nucleoside-diphosphate kinase: ndk.
3. UTP <=> CTP. ATP + UTP + Ammonia <=> ADP + Orthophosphate + CTP (R00571, EC 6.3.4.2). Catalysed by CTP synthase: OG774_03715. Alternatively: ATP + UTP + L-Glutamine + H2O <=> ADP + Orthophosphate + CTP + L-Glutamate (R00573, EC 6.3.4.2). Catalysed by CTP synthase: OG774_03715.
4. CTP <=> CDP. ATP + CDP <=> ADP + CTP (R00570, EC 2.7.4.6). Catalysed by nucleoside-diphosphate kinase: ndk.

NAD biosynthesis, aspartate => quinolinate => NAD (module M00115, complete in this genome)
1. L-Aspartate <=> Iminoaspartate. L-Aspartate + Oxygen <=> Iminoaspartate + Hydrogen peroxide (R00481, EC 1.4.3.16). Catalysed by L-aspartate oxidase: OG774_03435.
2. Iminoaspartate <=> Quinolinate. Quinolinate + 2 H2O + Orthophosphate <=> Iminoaspartate + Glycerone phosphate (R04292, EC 2.5.1.72). Catalysed by quinolinate synthase: nadA (OG774_03430).
3. Quinolinate <=> Nicotinate D-ribonucleotide. Nicotinate D-ribonucleotide + Diphosphate + CO2 <=> Quinolinate + 5-Phospho-alpha-D-ribose 1-diphosphate (R03348, EC 2.4.2.19). Catalysed by nicotinate-nucleotide pyrophosphorylase (carboxylating): nadC (OG774_03440).
4. Nicotinate D-ribonucleotide <=> Deamino-NAD+. ATP + Nicotinate D-ribonucleotide <=> Diphosphate + Deamino-NAD+ (R03005, EC 2.7.7.18). Catalysed by nicotinate-nucleotide adenylyltransferase: nadD (OG774_00435).
5. Deamino-NAD+ <=> NAD+. ATP + Deamino-NAD+ + L-Glutamine + H2O <=> AMP + Diphosphate + NAD+ + L-Glutamate (R00257, EC 6.3.5.1). Catalysed by NAD+ synthase (glutamine-hydrolysing): OG774_02520.

Coenzyme A biosynthesis, pantothenate => CoA (module M00120, complete in this genome)
1. Pantothenate <=> D-4'-Phosphopantothenate. ATP + Pantothenate <=> ADP + D-4'-Phosphopantothenate (R03018, EC 2.7.1.33). Catalysed by type I pantothenate kinase: coaA (OG774_04740); type III pantothenate kinase: OG774_16225.
2. D-4'-Phosphopantothenate <=> (R)-4'-Phosphopantothenoyl-L-cysteine. CTP + D-4'-Phosphopantothenate + L-Cysteine <=> CMP + Diphosphate + (R)-4'-Phosphopantothenoyl-L-cysteine (R04231, EC 6.3.2.5). Catalysed by phosphopantothenoylcysteine decarboxylase / phosphopantothenate---cysteine ligase: coaBC (OG774_05890).
3. (R)-4'-Phosphopantothenoyl-L-cysteine <=> Pantetheine 4'-phosphate. (R)-4'-Phosphopantothenoyl-L-cysteine <=> Pantetheine 4'-phosphate + CO2 (R03269, EC 4.1.1.36). Catalysed by phosphopantothenoylcysteine decarboxylase / phosphopantothenate---cysteine ligase: coaBC.
4. Pantetheine 4'-phosphate <=> Dephospho-CoA. ATP + Pantetheine 4'-phosphate <=> Diphosphate + Dephospho-CoA (R03035, EC 2.7.7.3). Catalysed by pantetheine-phosphate adenylyltransferase: coaD (OG774_10860).
5. Dephospho-CoA <=> CoA. ATP + Dephospho-CoA <=> ADP + CoA (R00130, EC 2.7.1.24). Catalysed by dephospho-CoA kinase: coaE (OG774_06575).

Biotin biosynthesis, pimeloyl-ACP/CoA => biotin (module M00123, complete in this genome)
1. Pimeloyl-[acyl-carrier protein] <=> 8-Amino-7-oxononanoate. Pimeloyl-[acyl-carrier protein] + L-Alanine <=> 8-Amino-7-oxononanoate + Acyl-carrier protein + CO2 (R10124, EC 2.3.1.47). Catalysed by 8-amino-7-oxononanoate synthase: OG774_03375.
2. New starting compound: Pimeloyl-CoA <=> 8-Amino-7-oxononanoate. Pimeloyl-CoA + L-Alanine <=> 8-Amino-7-oxononanoate + CoA + CO2 (R03210, EC 2.3.1.47). Catalysed by 8-amino-7-oxononanoate synthase: OG774_03375.
3. 8-Amino-7-oxononanoate <=> 7,8-Diaminononanoate. S-Adenosyl-L-methionine + 8-Amino-7-oxononanoate <=> S-Adenosyl-4-methylthio-2-oxobutanoate + 7,8-Diaminononanoate (R03231, EC 2.6.1.62). Catalysed by adenosylmethionine---8-amino-7-oxononanoate aminotransferase: OG774_03365.
4. 7,8-Diaminononanoate <=> Dethiobiotin. ATP + 7,8-Diaminononanoate + CO2 <=> ADP + Orthophosphate + Dethiobiotin (R03182, EC 6.3.3.3). Catalysed by dethiobiotin synthetase: bioD (OG774_03390).
5. Dethiobiotin <=> Biotin. Dethiobiotin + Sulfur donor + 2 S-Adenosyl-L-methionine + 2 e- + 2 H+ <=> Biotin + 2 L-Methionine + 2 5'-Deoxyadenosine (R01078, EC 2.8.1.6). Catalysed by biotin synthase: bioB (OG774_03395).

Galactofuranan biosynthesis, decaprenyl phosphate + UDP-GlcNAc (+ dTDP-Rha/UDP-Galf) => GL-5 (module M00888, complete in this genome)
1. Decaprenol phosphate + UDP-N-acetyl-D-glucosamine <=> GlcNAc-pyrophosphoryldecaprenol. UDP-N-acetyl-D-glucosamine + Decaprenol phosphate <=> UMP + GlcNAc-pyrophosphoryldecaprenol (R12075, EC 2.7.8.35). Catalysed by UDP-GlcNAc:undecaprenyl-phosphate/decaprenyl-phosphate GlcNAc-1-phosphate transferase: OG774_11980.
2. GlcNAc-pyrophosphoryldecaprenol + dTDP-L-rhamnose <=> Rhamnosyl-N-acetyl-glucosaminyl-decaprenyl diphosphate. dTDP-L-rhamnose + GlcNAc-pyrophosphoryldecaprenol <=> dTDP + Rhamnosyl-N-acetyl-glucosaminyl-decaprenyl diphosphate (R12077, EC 2.4.1.289). Catalysed by N-acetylglucosaminyl-diphospho-decaprenol L-rhamnosyltransferase: OG774_12825.
3. Rhamnosyl-N-acetyl-glucosaminyl-decaprenyl diphosphate + UDP-alpha-D-galactofuranose <=> Glycolipid 3. UDP-alpha-D-galactofuranose + Rhamnosyl-N-acetyl-glucosaminyl-decaprenyl diphosphate <=> UDP + Glycolipid 3 (R12078, EC 2.4.1.287). Catalysed by rhamnopyranosyl-N-acetylglucosaminyl-diphospho-decaprenol beta-1,3/1,4-galactofuranosyltransferase: OG774_19255.
4. Glycolipid 3 <=> Glycolipid 4. UDP-alpha-D-galactofuranose + Glycolipid 3 <=> UDP + Glycolipid 4 (R12079, EC 2.4.1.287). Catalysed by rhamnopyranosyl-N-acetylglucosaminyl-diphospho-decaprenol beta-1,3/1,4-galactofuranosyltransferase: OG774_19255.
5. Glycolipid 4 <=> Glycolipid 5. UDP-alpha-D-galactofuranose + Glycolipid 4 <=> UDP + Glycolipid 5 (R12080, EC 2.4.1.288). Catalysed by galactofuranosylgalactofuranosylrhamnosyl-N-acetylglucosaminyl-diphospho-decaprenol beta-1,5/1,6-galactofuranosyltransferase: OG774_19345, OG774_19415.

Adenine ribonucleotide biosynthesis, IMP => ADP,ATP (module M00049, complete in this genome)
1. IMP <=> N6-(1,2-Dicarboxyethyl)-AMP. GTP + IMP + L-Aspartate <=> GDP + Orthophosphate + N6-(1,2-Dicarboxyethyl)-AMP (R01135, EC 6.3.4.4). Catalysed by adenylosuccinate synthase: OG774_22120.
2. N6-(1,2-Dicarboxyethyl)-AMP <=> AMP. N6-(1,2-Dicarboxyethyl)-AMP <=> Fumarate + AMP (R01083, EC 4.3.2.2). Catalysed by adenylosuccinate lyase: purB.
3. AMP <=> ADP. ATP + AMP <=> 2 ADP (R00127, EC 2.7.4.3). Catalysed by adenylate kinase: OG774_24720.
4. ADP <=> ATP. ATP + NDP <=> ADP + Nucleoside triphosphate (R00331, EC 2.7.4.6). Catalysed by nucleoside-diphosphate kinase: ndk.

C1-unit interconversion, prokaryotes (module M00140, complete in this genome)
1. Tetrahydrofolate <=> 5,10-Methylenetetrahydrofolate. 5,10-Methylenetetrahydrofolate + Glycine + H2O <=> Tetrahydrofolate + L-Serine (R00945, EC 2.1.2.1). Catalysed by glycine hydroxymethyltransferase: OG774_11985, OG774_13615.
2. 5,10-Methylenetetrahydrofolate <=> 5,10-Methenyltetrahydrofolate. 5,10-Methylenetetrahydrofolate + NADP+ <=> 5,10-Methenyltetrahydrofolate + NADPH (R01220, EC 1.5.1.5). Catalysed by methylenetetrahydrofolate dehydrogenase (NADP+) / methenyltetrahydrofolate cyclohydrolase: OG774_25225.
3. 5,10-Methenyltetrahydrofolate <=> 10-Formyltetrahydrofolate. 5,10-Methenyltetrahydrofolate + H2O <=> 10-Formyltetrahydrofolate + H+ (R01655, EC 3.5.4.9). Catalysed by methylenetetrahydrofolate dehydrogenase (NADP+) / methenyltetrahydrofolate cyclohydrolase: OG774_25225; methenyltetrahydrofolate cyclohydrolase: OG774_13585.
4. 10-Formyltetrahydrofolate <=> Tetrahydrofolate. Tetrahydrofolate + Formate + ATP <=> ADP + Orthophosphate + 10-Formyltetrahydrofolate (R00943, EC 6.3.4.3). Catalysed by formate--tetrahydrofolate ligase: OG774_18995.

Formaldehyde assimilation, ribulose monophosphate pathway (module M00345, complete in this genome)
1. D-Ribulose 5-phosphate + Formaldehyde <=> D-arabino-Hex-3-ulose 6-phosphate (R05338, EC 4.1.2.43). Catalysed by 3-hexulose-6-phosphate synthase: OG774_01970, OG774_01990.
